De Novo Triacylglycerol Biosynthesis TG(22:1(13Z)/20:4(8Z,11Z,14Z,17Z)/22:6(4Z,7Z,10Z,13Z,16Z,19Z)) (PW157910)

Organism: Bos taurus
Category: Metabolic
Propagated by homology from PW024609

Summary
A triglyceride (TG, triacylglycerol, TAG, or triacylglyceride) is an ester derived from glycerol and three fatty acids. Triglycerides are the main constituents of body fat in humans and other animals, as well as vegetable fat. They are also present in the blood to enable the bidirectional transference of adipose fat and blood glucose from the liver, and are a major component of human skin oils. (Wikipedia) De novo biosynthesis of triglycerides is also known as the phosphatidic acid pathway, and it is mainly associated with the liver and adipose tissue. All membrane-localized enzymes are coloured dark green in the image. First, dihydroxyacetone phosphate (or glycerone phosphate) from glycolysis is used by the cytosolic enzyme glycerol-3-phosphate dehydrogenase [NAD(+)] to synthesize sn-glycerol 3-phosphate. Second, the mitochondrial outer membrane enzyme glycerol-3-phosphate acyltransferase esterifies an acyl-group to the sn-1 position of sn-glycerol 3-phosphate to form 1-acyl-sn-glycerol 3-phosphate (lysophosphatidic acid or LPA). The next three steps are localized to the endoplasmic reticulum membrane. The enzyme 1-acyl-sn-glycerol-3-phosphate acyltransferase converts LPA into phosphatidic acid (1,2-diacyl-sn-glycerol 3-phosphate) by esterifying an acyl-group to the sn-2 position of the glycerol backbone. Next, magnesium-dependent phosphatidate phosphatase catalyzes the conversion of phosphatidic acid into diacylglycerol. Last, the enzyme diacylglycerol O-acyltransferase synthesizes triacylglycerol from diacylglycerol and a fatty acyl-CoA.

Reactions among these elements
1. Dihydroxyacetone phosphate + NADH => Glycerol 3-phosphate + NAD; enzyme: Glycerol-3-phosphate dehydrogenase [NAD(+)], cytoplasmic (GPD1)
2. Erucoyl-CoA + Glycerol 3-phosphate => Coenzyme A + LysoPA(22:1(13Z)/0:0); enzyme: Glycerol-3-phosphate acyltransferase (GNPAT)
3. LysoPA(22:1(13Z)/0:0) + Eicosatetraenoyl-CoA => Coenzyme A + PA(22:1(13Z)/20:4(8Z,11Z,14Z,17Z)); enzyme: 1-Acyl-sn-glycerol-3-phosphate acyltransferase
4. PA(22:1(13Z)/20:4(8Z,11Z,14Z,17Z)) + Water => DG(22:1(13Z)/20:4(8Z,11Z,14Z,17Z)/0:0) + Phosphate; enzyme: Phosphatidate phosphatase
5. DG(22:1(13Z)/20:4(8Z,11Z,14Z,17Z)/0:0) + Docosahexaenoyl-CoA => TG(22:1(13Z)/20:4(8Z,11Z,14Z,17Z)/22:6(4Z,7Z,10Z,13Z,16Z,19Z)) + Coenzyme A; enzyme: Diacylglycerol O-acyltransferase

Proteins
Glycerol-3-phosphate dehydrogenase [NAD(+)], cytoplasmic (GPD1, Q5EA88)

Metabolites
Coenzyme A; DG(22:1(13Z)/20:4(8Z,11Z,14Z,17Z)/0:0); Dihydroxyacetone phosphate; Docosahexaenoyl-CoA; Eicosatetraenoyl-CoA; Erucoyl-CoA; Glycerol 3-phosphate; Hydrogen Ion; LysoPA(22:1(13Z)/0:0); NAD; NADH; PA(22:1(13Z)/20:4(8Z,11Z,14Z,17Z)); Phosphate; TG(22:1(13Z)/20:4(8Z,11Z,14Z,17Z)/22:6(4Z,7Z,10Z,13Z,16Z,19Z)); Water